One subsystem of BiGGr 37762_6, a genome-scale metabolic model of Escherichia coli B (genome 37762.6): 38 reactions and 39 genes.
The model file names no subsystems; reactions are grouped by the subsystem or pathway that their identifiers have in BiGG, VMH, KEGG or MetaCyc, so a group may be only a fragment of its pathway.

1. acetylornithine deacetylase, EC 3.5.1.14, 3.5.1.16
   N(2)-acetyl-L-ornithine + water → acetate + L-ornithinium(1+)  (cytosol)
   Genes: KJKPBCMM_00274
   Rhea 15941

2. ornithine carbamoyltransferase
   carbamoyl phosphate(2-) + L-ornithinium(1+) ⇌ L-citrulline + hydron + hydrogenphosphate  (cytosol)
   Genes: KJKPBCMM_00578 or KJKPBCMM_00578
   Rhea 19513

3. argininosuccinate synthase, EC 6.3.4.5
   L-aspartate(1-) + ATP(4-) + L-citrulline → adenosine 5'-monophosphate(2-) + (N(omega)-L-arginino)succinate(1-) + hydron + diphosphate(3-)  (cytosol)
   Genes: KJKPBCMM_03855
   Rhea 10932

4. argininosuccinate lyase, EC 4.3.2.1
   (N(omega)-L-arginino)succinate(1-) ⇌ L-argininium(1+) + fumarate(2-)  (cytosol)
   Genes: KJKPBCMM_00277
   Rhea 24020

5. arginine decarboxylase, EC 4.1.1.19
   L-argininium(1+) + hydron → agmatinium(2+) + carbon dioxide  (cytosol)
   Genes: KJKPBCMM_03624
   Rhea 17641

6. agmatinase, EC 3.5.3.11
   agmatinium(2+) + water → 1,4-butanediammonium + carbamimidic acid  (cytosol)
   Genes: KJKPBCMM_03570
   Rhea 13929

7. Putrescine Transaminase, EC 2.6.1.29, 2.6.1.82
   2-oxoglutarate(2-) + 1,4-butanediammonium → 4-ammoniobutanal + L-glutamate(1-)  (cytosol)
   Genes: KJKPBCMM_03759
   Rhea 23816

8. Aminobutyraldehyde dehydrogenase, EC 1.2.1.-, 1.2.1.19, 1.2.1.3
   4-ammoniobutanal + water + NAD(1-) → gamma-aminobutyric acid + 2 hydron + NADH(2-)  (cytosol)
   Genes: KJKPBCMM_02241
   Rhea 19105

9. 4-aminobutyrate transaminase, EC 2.6.1.19
   gamma-aminobutyric acid + 2-oxoglutarate(2-) → L-glutamate(1-) + 4-oxobutanoate  (cytosol)
   Genes: KJKPBCMM_03352 or KJKPBCMM_02120
   Rhea 23352

10. acetylornithine transaminase, EC 2.6.1.11
   N(2)-acetyl-L-ornithine + 2-oxoglutarate(2-) ⇌ 2-acetamido-5-oxopentanoate + L-glutamate(1-)  (cytosol)
   Genes: KJKPBCMM_02546 or KJKPBCMM_04037 or KJKPBCMM_03352 or KJKPBCMM_02120
   Rhea 18049

11. N-acetyl-g-glutamyl-phosphate reductase, EC 1.2.1.38
   2-acetamido-5-oxopentanoate + NADP(3-) + hydrogenphosphate ⇌ N-acetyl-L-gamma-glutamyl phosphate(3-) + hydron + NADPH(4-)  (cytosol)
   Genes: KJKPBCMM_00275
   Rhea 21588

12. glutamate-5-semialdehyde dehydrogenase, EC 1.2.1.41
   L-gamma-glutamyl phosphate(2-) + hydron + NADPH(4-) → L-glutamic 5-semialdehyde zwitterion + NADP(3-) + hydrogenphosphate  (cytosol)
   Genes: KJKPBCMM_00971
   Rhea 19541

13. L-glutamate 5-semialdehyde dehydratase (spontaneous)
   L-glutamic 5-semialdehyde zwitterion → (S)-1-pyrroline-5-carboxylate + water + hydron  (cytosol)
   Genes: none (spontaneous)
   Rhea 28234

14. adenosylmethionine decarboxylase, EC 4.1.1.50
   (S)-S-adenosyl-L-methionine + hydron → S-adenosylmethioninaminium + carbon dioxide  (cytosol)
   Genes: KJKPBCMM_00839

15. spermidine synthase, EC 2.5.1.16
   S-adenosylmethioninaminium + 1,4-butanediammonium → 5'-S-methyl-5'-thioadenosine + hydron + spermidine(3+)  (cytosol)
   Genes: KJKPBCMM_00840
   Rhea 12721

16. methylthioadenosine nucleosidase, EC 3.2.2.16, 3.2.2.9
   5'-S-methyl-5'-thioadenosine + water → S-methyl-5-thio-D-ribofuranose + adenine  (cytosol)
   Genes: KJKPBCMM_00881
   Rhea 13617

17. pyrroline-5-carboxylate reductase, EC 1.5.1.2
   (S)-1-pyrroline-5-carboxylate + 2 hydron + NADPH(4-) → NADP(3-) + L-proline  (cytosol)
   Genes: KJKPBCMM_01069
   Rhea 14109

18. succinate-semialdehyde dehydrogenase (NADP), EC 1.2.1.16, 1.2.1.79
   water + NADP(3-) + 4-oxobutanoate → 2 hydron + NADPH(4-) + succinate(2-)  (cytosol)
   Genes: KJKPBCMM_02324 or KJKPBCMM_03351
   Rhea 13213

19. Succinylarginine dihydrolase, EC 3.5.3.23
   2 water + 2 hydron + N(2)-(3-carboxylatopropionyl)-L-arginine(1-) → carbon dioxide + 2 ammonium + N(2)-succinyl-L-ornithinate(1-)  (cytosol)
   Genes: KJKPBCMM_02543
   Rhea 19533

20. Succinylornithine transaminase, EC 2.6.1.81
   2-oxoglutarate(2-) + N(2)-succinyl-L-ornithinate(1-) → L-glutamate(1-) + N-succinyl-L-glutamic 5-semialdehyde(2-)  (cytosol)
   Genes: KJKPBCMM_02546
   Rhea 16953

21. glutamate 5-kinase, EC 2.7.2.11
   ATP(4-) + L-glutamate(1-) → ADP(3-) + L-gamma-glutamyl phosphate(2-)  (cytosol)
   Genes: KJKPBCMM_00970
   Rhea 14877

22. N-acetylglutamate synthase, EC 2.3.1.1
   acetyl-CoA(4-) + L-glutamate(1-) → N-acetyl-L-glutamate(2-) + coenzyme A(4-) + hydron  (cytosol)
   Genes: KJKPBCMM_03511
   Rhea 24292

23. acetylglutamate kinase, EC 2.7.2.8
   N-acetyl-L-glutamate(2-) + ATP(4-) → N-acetyl-L-gamma-glutamyl phosphate(3-) + ADP(3-)  (cytosol)
   Genes: KJKPBCMM_00276
   Rhea 14629

24. Ornithine Decarboxylase, EC 4.1.1.17
   hydron + L-ornithinium(1+) → carbon dioxide + 1,4-butanediammonium  (cytosol)
   Genes: KJKPBCMM_03649 or KJKPBCMM_01381
   Rhea 22964

25. Succinylglutamic semialdehyde dehydrogenase, EC 1.2.1.71
   water + NAD(1-) + N-succinyl-L-glutamic 5-semialdehyde(2-) → 2 hydron + NADH(2-) + N-(3-carboxylatopropanoyl)-L-glutamate(3-)  (cytosol)
   Genes: KJKPBCMM_02544
   Rhea 10812

26. Succinylglutamate desuccinylase, EC 3.5.1.96
   water + N-(3-carboxylatopropanoyl)-L-glutamate(3-) → L-glutamate(1-) + succinate(2-)  (cytosol)
   Genes: KJKPBCMM_02542
   Rhea 15169

27. Proline dehydrogenase (q8)
   L-proline + ubiquinone-8 → (S)-1-pyrroline-5-carboxylate + hydron + ubiquinol-8  (cytosol)
   Genes: KJKPBCMM_01849

28. 1-pyrroline-5-carboxylate dehydrogenase, EC 1.2.1.88, 1.5.1.12
   (S)-1-pyrroline-5-carboxylate + 2 water + NAD(1-) → L-glutamate(1-) + hydron + NADH(2-)  (cytosol)
   Genes: KJKPBCMM_01849
   Rhea 16417

29. Glutathionylspermidine synthetase, EC 6.3.1.8, 6.3.1.9
   ATP(4-) + glutathionate(1-) + spermidine(3+) → ADP(3-) + glutathionylspermidinium(2+) + hydron + hydrogenphosphate  (cytosol)
   Genes: KJKPBCMM_03681
   Rhea 21272

30. Glutathionylspermidine amidase, EC 3.5.1.-, 3.5.1.78
   glutathionylspermidinium(2+) + water → glutathionate(1-) + spermidine(3+)  (cytosol)
   Genes: KJKPBCMM_03681
   Rhea 17173

31. Spermidine acetyltransferase, EC 2.3.1.57
   acetyl-CoA(4-) + spermidine(3+) → N(1)-acetylspermidinium(2+) + coenzyme A(4-) + hydron  (cytosol)
   Genes: KJKPBCMM_02376
   Rhea 28150

32. Spermidine acetyltransferase (N8), EC 2.3.1.57, 2.6.1.29
   acetyl-CoA(4-) + spermidine(3+) → coenzyme A(4-) + hydron + N(8)-acetylspermidinium(2+)  (cytosol)
   Genes: KJKPBCMM_02376
   Rhea 28270

33. aminopropylcadaverine synthase, EC 2.5.1, 2.5.1.16
   cadaverine(2+) + S-adenosylmethioninaminium → 5'-S-methyl-5'-thioadenosine + hydron + aminopropylcadaverine(3+)  (cytosol)
   Genes: KJKPBCMM_00840
   Rhea 33387

34. succinate-semialdehyde dehydrogenase (NAD), EC 1.2.1.16, 1.2.1.24
   water + NAD(1-) + 4-oxobutanoate → 2 hydron + NADH(2-) + succinate(2-)  (cytosol)
   Genes: KJKPBCMM_02324
   Rhea 13217

35. Arginine succinyltransferase, EC 2.3.1.109
   L-argininium(1+) + succinyl-CoA(5-) → coenzyme A(4-) + hydron + N(2)-(3-carboxylatopropionyl)-L-arginine(1-)  (cytosol)
   Genes: KJKPBCMM_02545
   Rhea 15185

36. carbamoyl-phosphate synthase (glutamine-hydrolysing), EC 6.3.5.5
   2 ATP(4-) + L-glutamine + water + hydrogencarbonate → 2 ADP(3-) + carbamoyl phosphate(2-) + L-glutamate(1-) + 2 hydron + hydrogenphosphate  (cytosol)
   Genes: KJKPBCMM_00755 and KJKPBCMM_00756
   Rhea 18633

37. arginine decarboxylase, EC 4.1.1.19
   L-argininium(1+) + hydron → agmatinium(2+) + carbon dioxide  (periplasm)
   Genes: KJKPBCMM_03569
   Rhea 17641

38. aminopeptidase (pro-gly)
   water + L-prolinylglycine zwitterion → glycine + L-proline  (cytosol)
   Genes: KJKPBCMM_03244 or KJKPBCMM_01766 or KJKPBCMM_00584 or KJKPBCMM_00963
   Rhea 28799

Subsystem: Arginine and proline metabolism